One subsystem of cdm-EX_zn2_e1-no_metals_zincContext_Model (extrevaro/e-merlin), a genome-scale metabolic model of Pseudomonas putida KT2440: 5 reactions and 10 genes.
The model file names no subsystems; reactions are grouped by the subsystem or pathway that their identifiers have in BiGG, VMH, KEGG or MetaCyc, so a group may be only a fragment of its pathway.

1. Acetyl-CoA synthetase, EC 6.2.1.1
   Acetate + ATP C10H12N5O13P3 + Coenzyme A -> Acetyl-CoA + AMP C10H12N5O7P + Diphosphate  (cytosol)
   Genes: PP_3071 or PP_4487 or PP_4702

2. Acetaldehyde dehydrogenase (acetylating), EC 1.2.1.10
   Acetaldehyde + Coenzyme A + Nicotinamide adenine dinucleotide <-> Acetyl-CoA + H+ + Nicotinamide adenine dinucleotide - reduced  (cytosol)
   Genes: pWW0_093

3. D-lactate dehydrogenase, EC 1.1.1.28
   D-Lactate + Nicotinamide adenine dinucleotide <-> H+ + Nicotinamide adenine dinucleotide - reduced + Pyruvate  (cytosol)
   Genes: PP_1649

4. (S)-Malate:(acceptor) oxidoreductase, EC 1.1.5.4
   Flavin adenine dinucleotide oxidized + L-Malate -> Flavin adenine dinucleotide reduced + Oxaloacetate  (cytosol)
   Genes: PP_0751 or PP_1251 or PP_2925

5. Alcohol dehydrogenase (ethanol), EC 1.1.1.1, 1.1.1.71
   Ethanol + Nicotinamide adenine dinucleotide <-> Acetaldehyde + H+ + Nicotinamide adenine dinucleotide - reduced  (cytosol)
   Genes: PP_1616 or PP_3839

Subsystem: Pyruvate metabolism